Pathway: Sulfur cycle - Brucella canis HSK A52141
KEGG pathway bsk01320
Organism: Brucella canis HSK A52141 (Prokaryotes > Bacteria > Alphaproteobacteria > Brucella)
Genes are placed on KEGG's reference pathway by orthology. The organism may not use every step.
Class: Pathway map

Sulfur is one of the six most common chemical elements CHNOPS that constitute living organisms. This map shows a biogeochemical cycle of sulfur compounds and how different microorganisms are responsible for chemical transformations under different environments including atmospheric, hydrospheric and lithospheric environments. Details of chemical reactions and responsible enzymes are shown in map00920 for Sulfur metabolism. Here chemical transformations are represented by KEGG modules, including sulfur reduction from elemental sulfur to hydrogen sulfide by sulfur-reducing bacteria and archaea, sulfide oxidation from hydrogen sulfide to elemental sulfur by sulfur-oxidizing phototrophs, sulfur oxidataion from thiosulfate to sulfate by sulfur-oxidizing chemotrophs, dissimilatory sulfate reduction by sulfate-reducing bacteria and archaea, and assimilatory sulfate reduction by both prokaryotes and eukaryotes excluding animals.

## Assimilatory sulfate reduction, sulfate => H2S (module M00176, complete in this genome)
1) Sulfate => Adenylyl sulfate. ATP + Sulfate <=> Diphosphate + Adenylyl sulfate (R00529, EC 2.7.7.4). Catalysed by bifunctional enzyme CysN/CysC: BCA52141_I1379; sulfate adenylyltransferase subunit 2: BCA52141_I1380.
2) Adenylyl sulfate => 3'-Phosphoadenylyl sulfate. ATP + Adenylyl sulfate <=> ADP + 3'-Phosphoadenylyl sulfate (R00509, EC 2.7.1.25). Catalysed by bifunctional enzyme CysN/CysC: BCA52141_I1379.
3) 3'-Phosphoadenylyl sulfate => Sulfite. Thioredoxin + 3'-Phosphoadenylyl sulfate <=> Thioredoxin disulfide + Sulfite + Adenosine 3',5'-bisphosphate (R02021, EC 1.8.4.8). Catalysed by phosphoadenosine phosphosulfate reductase: BCA52141_I1398.
4) Sulfite => Hydrogen sulfide. Hydrogen sulfide + 3 NADP+ + 3 H2O <=> Sulfite + 3 NADPH + 3 H+ (R00858, EC 1.8.1.2). Catalysed by sulfite reductase (NADPH) flavoprotein alpha-component: BCA52141_II0868; sulfite reductase (NADPH) hemoprotein beta-component: BCA52141_I1400.

## Further reactions
- Thiosulfate => Tetrathionate. 2 Thiosulfate + 2 Ferricytochrome c <=> Tetrathionate + 2 Ferrocytochrome c (R00029, EC 1.8.2.2). Catalysed by thiosulfate dehydrogenase: BCA52141_II0696.
- Hydrogen sulfide => L-Cysteine. O-Acetyl-L-serine + Hydrogen sulfide <=> L-Cysteine + Acetate (R00897, EC 2.5.1.47). Catalysed by cysteine synthase: BCA52141_I0046, BCA52141_I2062.

## Modules complete in this genome
- Cysteine biosynthesis, serine => cysteine (M00021)
- Assimilatory sulfate reduction, sulfate => H2S (M00176)
